Cationic antimicrobial peptide (CAMP) resistance - Francisella philomiragia subsp. philomiragia ATCC 25017
KEGG pathway fph01503
Organism: Francisella philomiragia subsp. philomiragia ATCC 25017 (Prokaryotes > Bacteria > other Gammaproteobacteria > Francisella)
Derived from the reference map by orthology, which does not show that the pathway is active here.
Class: Human Diseases > Drug resistance: antimicrobial

Interactions and regulation (reference wiring, genes placed by orthology):
  Fphi_1008 [acrA] binds Fphi_1007 [acrB].
  The complex of Fphi_1008 [acrA] + Fphi_1007 [acrB] binds Fphi_0901 [tolC].
  Fphi_1200 [lpxA] activates KDO2-lipid A.

Genes:
  Fphi_0743: sulfatase [K03760; EC 2.7.8.43]
  Fphi_1008: membrane fusion protein [K03585]
  Fphi_1007: RND efflux transporter, AcrB/AcrD/AcrF family [K18138]
  Fphi_0901: outer membrane efflux protein, TolC precursor [K12340]
  Fphi_1200: Acyl-(acyl-carrier-protein)--UDP-N-acetylglucosamine O-acyltransferase [K00677; EC 2.3.1.129]
